KBase model GCF_000344785.1: Riboflavin metabolism
Organism: Corynebacterium callunae DSM 20147
9 reactions and 5 genes.
The model file names no subsystems; reactions are grouped by the subsystem or pathway that their identifiers have in BiGG, VMH, KEGG or MetaCyc, so a group may be only a fragment of its pathway.

- D-Ribulose5-phosphate -> Formate + H+ + 3-4-dihydroxy-2-butanone4-phosphate in the cytosol. D-ribulose 5-phosphate formate-lyase (L-3,4-dihydroxybutan-2-one 4-phosphate-forming) (EC 4.1.99.12), encoded by H924_RS07615.
- 4--1-D-Ribitylamino-5-aminouracil + 3-4-dihydroxy-2-butanone4-phosphate <-> 2 H2O + Phosphate + H+ + 6-7-Dimethyl-8--1-D-ribityllumazine in the cytosol. 5-amino-6-(D-ribitylamino)uracil butanedionetransferase (EC 2.5.1.78), encoded by H924_RS07610.
- H+ + 2 6-7-Dimethyl-8--1-D-ribityllumazine -> Riboflavin + 4--1-D-Ribitylamino-5-aminouracil in the cytosol. 6,7-Dimethyl-8-(1-D-ribityl)lumazine:6,7-dimethyl-8-(1-D-ribityl)lumazine 2,3-butanediyltransferase (EC 2.5.1.9), encoded by H924_RS07620.
- ATP + Riboflavin <-> ADP + FMN + H+ in the cytosol. ATP:riboflavin 5'-phosphotransferase (EC 2.7.1.26), encoded by H924_RS08430.
- ATP + FMN -> PPi + FAD in the cytosol. ATP:FMN adenylyltransferase (EC 2.7.7.2), encoded by H924_RS08430.
- 3 H2O + GTP -> PPi + Formate + 3 H+ + 2,5-Diamino-6-(5'-phosphoribosylamino)-4-pyrimidineone in the cytosol. GTP 7,8-8,9-dihydrolase (diphosphate-forming) (EC 3.5.4.25), encoded by H924_RS07615.
- H2O + H+ + 2,5-Diamino-6-(5'-phosphoribosylamino)-4-pyrimidineone -> NH3 + 5-Amino-6--5-phosphoribosylaminouracil in the cytosol. 2,5-Diamino-6-hydroxy-4-(5-phosphoribosylamino)-pyrimidine 2-aminohydrolase (EC 3.5.4.26), encoded by H924_RS07625.
- NADP + 5-Amino-6--5-phosphoribitylaminouracil <-> NADPH + H+ + 5-Amino-6--5-phosphoribosylaminouracil in the cytosol. 5-amino-6-(5-phosphoribitylamino)uracil:NADP+ 1'-oxidoreductase (EC 1.1.1.193), encoded by H924_RS07625.
- H2O + 5-Amino-6--5-phosphoribitylaminouracil -> Phosphate + 4--1-D-Ribitylamino-5-aminouracil in the cytosol. pyrimidine phosphatase (EC 3.1.3.-, 3.1.3.104), no gene assigned.

Genes: H924_RS07615, H924_RS08430, H924_RS07610, H924_RS07620, H924_RS07625